Pathway: Fatty acid metabolism - Methylobacterium terrae
KEGG pathway mtea01212
Organism: Methylobacterium terrae (Prokaryotes > Bacteria > Alphaproteobacteria > Methylobacterium)
Projected from a reference pathway through KEGG orthologs, so not all of it need apply to this organism.
Class: Pathway map

[Fatty acid biosynthesis, elongation (module M00083, complete in this genome)]
(1) Acetyl-[acyl-carrier protein] + Malonyl-[acyl-carrier protein] => Acetoacetyl-[acp]. Acetyl-[acyl-carrier protein] + Malonyl-[acyl-carrier protein] <=> Acetoacetyl-[acp] + CO2 + Acyl-carrier protein (R04355, EC 2.3.1.179, 2.3.1.41). Catalysed by 3-oxoacyl-[acyl-carrier-protein] synthase I: DK419_03495, DK419_12820; 3-oxoacyl-[acyl-carrier-protein] synthase II: fabF (DK419_07900), DK419_12265, DK419_12270.
(2) Acetoacetyl-[acp] => (3R)-3-Hydroxybutanoyl-[acyl-carrier protein]. (3R)-3-Hydroxybutanoyl-[acyl-carrier protein] + NADP+ <=> Acetoacetyl-[acp] + NADPH + H+ (R04533, EC 1.1.1.100). Catalysed by 3-oxoacyl-[acyl-carrier protein] reductase: fabG (DK419_07910), DK419_08685, DK419_12275, DK419_15335, DK419_22835.
(3) (3R)-3-Hydroxybutanoyl-[acyl-carrier protein] => But-2-enoyl-[acyl-carrier protein]. (3R)-3-Hydroxybutanoyl-[acyl-carrier protein] <=> But-2-enoyl-[acyl-carrier protein] + H2O (R04428, EC 4.2.1.59). Catalysed by 3-hydroxyacyl-[acyl-carrier protein] dehydratase / trans-2-decenoyl-[acyl-carrier protein] isomerase: DK419_12825; 3-hydroxyacyl-[acyl-carrier-protein] dehydratase: DK419_12260, fabZ (DK419_22510).
(4) But-2-enoyl-[acyl-carrier protein] => Butyryl-[acp]. Butyryl-[acp] + NAD+ <=> But-2-enoyl-[acyl-carrier protein] + NADH + H+ (R04429, EC 1.3.1.9). Catalysed by enoyl-[acyl-carrier protein] reductase I: DK419_04775, DK419_06905, DK419_12815. Alternatively: Butyryl-[acp] + NADP+ <=> But-2-enoyl-[acyl-carrier protein] + NADPH + H+ (R04430, EC 1.3.1.10). Catalysed by enoyl-[acyl-carrier protein] reductase I: DK419_04775, DK419_06905, DK419_12815.
(5) Butyryl-[acp] + Malonyl-[acyl-carrier protein] => 3-Oxohexanoyl-[acp]. Butyryl-[acp] + Malonyl-[acyl-carrier protein] <=> 3-Oxohexanoyl-[acp] + CO2 + Acyl-carrier protein (R04952, EC 2.3.1.179, 2.3.1.41). Catalysed by 3-oxoacyl-[acyl-carrier-protein] synthase I: DK419_03495, DK419_12820; 3-oxoacyl-[acyl-carrier-protein] synthase II: fabF, DK419_12265, DK419_12270.
(6) 3-Oxohexanoyl-[acp] => (3R)-3-Hydroxyhexanoyl-[acyl-carrier protein]. (3R)-3-Hydroxyhexanoyl-[acyl-carrier protein] + NADP+ <=> 3-Oxohexanoyl-[acp] + NADPH + H+ (R04953, EC 1.1.1.100). Catalysed by 3-oxoacyl-[acyl-carrier protein] reductase: fabG, DK419_08685, DK419_12275, DK419_15335, DK419_22835.
(7) (3R)-3-Hydroxyhexanoyl-[acyl-carrier protein] => trans-Hex-2-enoyl-[acp]. (3R)-3-Hydroxyhexanoyl-[acyl-carrier protein] <=> trans-Hex-2-enoyl-[acp] + H2O (R04954, EC 4.2.1.59). Catalysed by 3-hydroxyacyl-[acyl-carrier protein] dehydratase / trans-2-decenoyl-[acyl-carrier protein] isomerase: DK419_12825; 3-hydroxyacyl-[acyl-carrier-protein] dehydratase: DK419_12260, fabZ.
(8) trans-Hex-2-enoyl-[acp] => Hexanoyl-[acp]. Hexanoyl-[acp] + NAD+ <=> trans-Hex-2-enoyl-[acp] + NADH + H+ (R04955, EC 1.3.1.9). Catalysed by enoyl-[acyl-carrier protein] reductase I: DK419_04775, DK419_06905, DK419_12815. Alternatively: Hexanoyl-[acp] + NADP+ <=> trans-Hex-2-enoyl-[acp] + NADPH + H+ (R04956, EC 1.3.1.10). Catalysed by enoyl-[acyl-carrier protein] reductase I: DK419_04775, DK419_06905, DK419_12815.
(9) Hexanoyl-[acp] + Malonyl-[acyl-carrier protein] => 3-Oxooctanoyl-[acp]. Hexanoyl-[acp] + Malonyl-[acyl-carrier protein] <=> 3-Oxooctanoyl-[acp] + CO2 + Acyl-carrier protein (R04957, EC 2.3.1.179, 2.3.1.41). Catalysed by 3-oxoacyl-[acyl-carrier-protein] synthase I: DK419_03495, DK419_12820; 3-oxoacyl-[acyl-carrier-protein] synthase II: fabF, DK419_12265, DK419_12270.
(10) 3-Oxooctanoyl-[acp] => (3R)-3-Hydroxyoctanoyl-[acyl-carrier protein]. (3R)-3-Hydroxyoctanoyl-[acyl-carrier protein] + NADP+ <=> 3-Oxooctanoyl-[acp] + NADPH + H+ (R04536, EC 1.1.1.100). Catalysed by 3-oxoacyl-[acyl-carrier protein] reductase: fabG, DK419_08685, DK419_12275, DK419_15335, DK419_22835.
(11) (3R)-3-Hydroxyoctanoyl-[acyl-carrier protein] => trans-Oct-2-enoyl-[acp]. (3R)-3-Hydroxyoctanoyl-[acyl-carrier protein] <=> trans-Oct-2-enoyl-[acp] + H2O (R04537, EC 4.2.1.59). Catalysed by 3-hydroxyacyl-[acyl-carrier protein] dehydratase / trans-2-decenoyl-[acyl-carrier protein] isomerase: DK419_12825; 3-hydroxyacyl-[acyl-carrier-protein] dehydratase: DK419_12260, fabZ.
(12) trans-Oct-2-enoyl-[acp] => Octanoyl-[acp]. Octanoyl-[acp] + NAD+ <=> trans-Oct-2-enoyl-[acp] + NADH + H+ (R04958, EC 1.3.1.9). Catalysed by enoyl-[acyl-carrier protein] reductase I: DK419_04775, DK419_06905, DK419_12815. Alternatively: Octanoyl-[acp] + NADP+ <=> trans-Oct-2-enoyl-[acp] + NADPH + H+ (R04959, EC 1.3.1.10). Catalysed by enoyl-[acyl-carrier protein] reductase I: DK419_04775, DK419_06905, DK419_12815.
(13) Octanoyl-[acp] + Malonyl-[acyl-carrier protein] => 3-Oxodecanoyl-[acp]. Octanoyl-[acp] + Malonyl-[acyl-carrier protein] <=> 3-Oxodecanoyl-[acp] + CO2 + Acyl-carrier protein (R04960, EC 2.3.1.179, 2.3.1.41). Catalysed by 3-oxoacyl-[acyl-carrier-protein] synthase I: DK419_03495, DK419_12820; 3-oxoacyl-[acyl-carrier-protein] synthase II: fabF, DK419_12265, DK419_12270.
(14) 3-Oxodecanoyl-[acp] => (3R)-3-Hydroxydecanoyl-[acyl-carrier protein]. (3R)-3-Hydroxydecanoyl-[acyl-carrier protein] + NADP+ <=> 3-Oxodecanoyl-[acp] + NADPH (R04534, EC 1.1.1.100). Catalysed by 3-oxoacyl-[acyl-carrier protein] reductase: fabG, DK419_08685, DK419_12275, DK419_15335, DK419_22835.
(15) (3R)-3-Hydroxydecanoyl-[acyl-carrier protein] => trans-Dec-2-enoyl-[acp]. (3R)-3-Hydroxydecanoyl-[acyl-carrier protein] <=> trans-Dec-2-enoyl-[acp] + H2O (R04535, EC 4.2.1.59). Catalysed by 3-hydroxyacyl-[acyl-carrier protein] dehydratase / trans-2-decenoyl-[acyl-carrier protein] isomerase: DK419_12825; 3-hydroxyacyl-[acyl-carrier-protein] dehydratase: DK419_12260, fabZ.
(16) trans-Dec-2-enoyl-[acp] => Decanoyl-[acp]. Decanoyl-[acp] + NAD+ <=> trans-Dec-2-enoyl-[acp] + NADH + H+ (R04961, EC 1.3.1.9). Catalysed by enoyl-[acyl-carrier protein] reductase I: DK419_04775, DK419_06905, DK419_12815. Alternatively: Decanoyl-[acp] + NADP+ <=> trans-Dec-2-enoyl-[acp] + NADPH + H+ (R04962, EC 1.3.1.10). Catalysed by enoyl-[acyl-carrier protein] reductase I: DK419_04775, DK419_06905, DK419_12815.
(17) Decanoyl-[acp] + Malonyl-[acyl-carrier protein] => 3-Oxododecanoyl-[acp]. Decanoyl-[acp] + Malonyl-[acyl-carrier protein] <=> 3-Oxododecanoyl-[acp] + CO2 + Acyl-carrier protein (R04963, EC 2.3.1.179, 2.3.1.41). Catalysed by 3-oxoacyl-[acyl-carrier-protein] synthase I: DK419_03495, DK419_12820; 3-oxoacyl-[acyl-carrier-protein] synthase II: fabF, DK419_12265, DK419_12270.
(18) 3-Oxododecanoyl-[acp] => (3R)-3-Hydroxydodecanoyl-[acyl-carrier protein]. (3R)-3-Hydroxydodecanoyl-[acyl-carrier protein] + NADP+ <=> 3-Oxododecanoyl-[acp] + NADPH + H+ (R04964, EC 1.1.1.100). Catalysed by 3-oxoacyl-[acyl-carrier protein] reductase: fabG, DK419_08685, DK419_12275, DK419_15335, DK419_22835.
(19) (3R)-3-Hydroxydodecanoyl-[acyl-carrier protein] => trans-Dodec-2-enoyl-[acp]. (3R)-3-Hydroxydodecanoyl-[acyl-carrier protein] <=> trans-Dodec-2-enoyl-[acp] + H2O (R04965, EC 4.2.1.59). Catalysed by 3-hydroxyacyl-[acyl-carrier protein] dehydratase / trans-2-decenoyl-[acyl-carrier protein] isomerase: DK419_12825; 3-hydroxyacyl-[acyl-carrier-protein] dehydratase: DK419_12260, fabZ.
(20) trans-Dodec-2-enoyl-[acp] => Dodecanoyl-[acyl-carrier protein]. Dodecanoyl-[acyl-carrier protein] + NAD+ <=> trans-Dodec-2-enoyl-[acp] + NADH + H+ (R04724, EC 1.3.1.9). Catalysed by enoyl-[acyl-carrier protein] reductase I: DK419_04775, DK419_06905, DK419_12815. Alternatively: Dodecanoyl-[acyl-carrier protein] + NADP+ <=> trans-Dodec-2-enoyl-[acp] + NADPH + H+ (R04725, EC 1.3.1.10). Catalysed by enoyl-[acyl-carrier protein] reductase I: DK419_04775, DK419_06905, DK419_12815.
(21) Dodecanoyl-[acyl-carrier protein] + Malonyl-[acyl-carrier protein] => 3-Oxotetradecanoyl-[acp]. Dodecanoyl-[acyl-carrier protein] + Malonyl-[acyl-carrier protein] <=> 3-Oxotetradecanoyl-[acp] + CO2 + Acyl-carrier protein (R04726, EC 2.3.1.179, 2.3.1.41). Catalysed by 3-oxoacyl-[acyl-carrier-protein] synthase I: DK419_03495, DK419_12820; 3-oxoacyl-[acyl-carrier-protein] synthase II: fabF, DK419_12265, DK419_12270.
(22) 3-Oxotetradecanoyl-[acp] => (3R)-3-Hydroxytetradecanoyl-[acyl-carrier protein]. (3R)-3-Hydroxytetradecanoyl-[acyl-carrier protein] + NADP+ <=> 3-Oxotetradecanoyl-[acp] + NADPH + H+ (R04566, EC 1.1.1.100). Catalysed by 3-oxoacyl-[acyl-carrier protein] reductase: fabG, DK419_08685, DK419_12275, DK419_15335, DK419_22835.
(23) (3R)-3-Hydroxytetradecanoyl-[acyl-carrier protein] => trans-Tetradec-2-enoyl-[acp]. (3R)-3-Hydroxytetradecanoyl-[acyl-carrier protein] <=> trans-Tetradec-2-enoyl-[acp] + H2O (R04568, EC 4.2.1.59). Catalysed by 3-hydroxyacyl-[acyl-carrier protein] dehydratase / trans-2-decenoyl-[acyl-carrier protein] isomerase: DK419_12825; 3-hydroxyacyl-[acyl-carrier-protein] dehydratase: DK419_12260, fabZ.
(24) trans-Tetradec-2-enoyl-[acp] => Tetradecanoyl-[acp]. Tetradecanoyl-[acp] + NAD+ <=> trans-Tetradec-2-enoyl-[acp] + NADH + H+ (R04966, EC 1.3.1.9). Catalysed by enoyl-[acyl-carrier protein] reductase I: DK419_04775, DK419_06905, DK419_12815. Alternatively: Tetradecanoyl-[acp] + NADP+ <=> trans-Tetradec-2-enoyl-[acp] + NADPH + H+ (R04967, EC 1.3.1.10). Catalysed by enoyl-[acyl-carrier protein] reductase I: DK419_04775, DK419_06905, DK419_12815.
(25) Tetradecanoyl-[acp] + Malonyl-[acyl-carrier protein] => 3-Oxohexadecanoyl-[acp]. Tetradecanoyl-[acp] + Malonyl-[acyl-carrier protein] <=> 3-Oxohexadecanoyl-[acp] + CO2 + Acyl-carrier protein (R04968, EC 2.3.1.179, 2.3.1.41). Catalysed by 3-oxoacyl-[acyl-carrier-protein] synthase I: DK419_03495, DK419_12820; 3-oxoacyl-[acyl-carrier-protein] synthase II: fabF, DK419_12265, DK419_12270.
(26) 3-Oxohexadecanoyl-[acp] => (3R)-3-Hydroxypalmitoyl-[acyl-carrier protein]. (3R)-3-Hydroxypalmitoyl-[acyl-carrier protein] + NADP+ <=> 3-Oxohexadecanoyl-[acp] + NADPH + H+ (R04543, EC 1.1.1.100). Catalysed by 3-oxoacyl-[acyl-carrier protein] reductase: fabG, DK419_08685, DK419_12275, DK419_15335, DK419_22835.
(27) (3R)-3-Hydroxypalmitoyl-[acyl-carrier protein] => trans-Hexadec-2-enoyl-[acp]. (3R)-3-Hydroxypalmitoyl-[acyl-carrier protein] <=> trans-Hexadec-2-enoyl-[acp] + H2O (R04544, EC 4.2.1.59). Catalysed by 3-hydroxyacyl-[acyl-carrier protein] dehydratase / trans-2-decenoyl-[acyl-carrier protein] isomerase: DK419_12825; 3-hydroxyacyl-[acyl-carrier-protein] dehydratase: DK419_12260, fabZ.
(28) trans-Hexadec-2-enoyl-[acp] => Hexadecanoyl-[acp]. Hexadecanoyl-[acp] + NAD+ <=> trans-Hexadec-2-enoyl-[acp] + NADH + H+ (R04969, EC 1.3.1.9). Catalysed by enoyl-[acyl-carrier protein] reductase I: DK419_04775, DK419_06905, DK419_12815. Alternatively: Hexadecanoyl-[acp] + NADP+ <=> trans-Hexadec-2-enoyl-[acp] + NADPH + H+ (R04970, EC 1.3.1.10). Catalysed by enoyl-[acyl-carrier protein] reductase I: DK419_04775, DK419_06905, DK419_12815.

[beta-Oxidation (module M00087, complete in this genome)]
(1) Palmitoyl-CoA => trans-Hexadec-2-enoyl-CoA. Palmitoyl-CoA + FAD <=> trans-Hexadec-2-enoyl-CoA + FADH2 (R01279, EC 1.3.8.7). Catalysed by acyl-CoA dehydrogenase: DK419_08340, DK419_09175, DK419_22165, DK419_23915.
(2) trans-Hexadec-2-enoyl-CoA <=> (S)-3-Hydroxyhexadecanoyl-CoA. (S)-3-Hydroxyhexadecanoyl-CoA <=> trans-Hexadec-2-enoyl-CoA + H2O (R04738, EC 4.2.1.17). Catalysed by enoyl-CoA hydratase: DK419_00265.
(3) (S)-3-Hydroxyhexadecanoyl-CoA <=> 3-Oxopalmitoyl-CoA. (S)-3-Hydroxyhexadecanoyl-CoA + NAD+ <=> 3-Oxopalmitoyl-CoA + NADH + H+ (R04737, EC 1.1.1.35). Catalysed by 3-hydroxyacyl-CoA dehydrogenase: DK419_06445.
(4) 3-Oxopalmitoyl-CoA <=> Tetradecanoyl-CoA + Acetyl-CoA. Tetradecanoyl-CoA + Acetyl-CoA <=> CoA + 3-Oxopalmitoyl-CoA (R03991, EC 2.3.1.16). Catalysed by acetyl-CoA acyltransferase: DK419_06450.
(5) Tetradecanoyl-CoA => trans-Tetradec-2-enoyl-CoA. Tetradecanoyl-CoA + FAD <=> trans-Tetradec-2-enoyl-CoA + FADH2 (R03990, EC 1.3.8.7). Catalysed by acyl-CoA dehydrogenase: DK419_08340, DK419_09175, DK419_22165, DK419_23915.
(6) trans-Tetradec-2-enoyl-CoA <=> (S)-3-Hydroxytetradecanoyl-CoA. (S)-3-Hydroxytetradecanoyl-CoA <=> trans-Tetradec-2-enoyl-CoA + H2O (R04740, EC 4.2.1.17). Catalysed by enoyl-CoA hydratase: DK419_00265.
(7) (S)-3-Hydroxytetradecanoyl-CoA <=> 3-Oxotetradecanoyl-CoA. (S)-3-Hydroxytetradecanoyl-CoA + NAD+ <=> 3-Oxotetradecanoyl-CoA + NADH (R04739, EC 1.1.1.35). Catalysed by 3-hydroxyacyl-CoA dehydrogenase: DK419_06445.
(8) 3-Oxotetradecanoyl-CoA <=> Lauroyl-CoA + Acetyl-CoA. Lauroyl-CoA + Acetyl-CoA <=> CoA + 3-Oxotetradecanoyl-CoA (R03858, EC 2.3.1.16). Catalysed by acetyl-CoA acyltransferase: DK419_06450.
(9) Lauroyl-CoA => 2-trans-Dodecenoyl-CoA. Lauroyl-CoA + FAD <=> 2-trans-Dodecenoyl-CoA + FADH2 (R03857, EC 1.3.8.7). Catalysed by acyl-CoA dehydrogenase: DK419_08340, DK419_09175, DK419_22165, DK419_23915.
(10) 2-trans-Dodecenoyl-CoA <=> (S)-3-Hydroxydodecanoyl-CoA. (S)-3-Hydroxydodecanoyl-CoA <=> 2-trans-Dodecenoyl-CoA + H2O (R04170, EC 4.2.1.17). Catalysed by enoyl-CoA hydratase: DK419_00265.
(11) (S)-3-Hydroxydodecanoyl-CoA <=> 3-Oxododecanoyl-CoA. (S)-3-Hydroxydodecanoyl-CoA + NAD+ <=> 3-Oxododecanoyl-CoA + NADH + H+ (R04741, EC 1.1.1.35). Catalysed by 3-hydroxyacyl-CoA dehydrogenase: DK419_06445.
(12) 3-Oxododecanoyl-CoA <=> Decanoyl-CoA + Acetyl-CoA. Decanoyl-CoA + Acetyl-CoA <=> CoA + 3-Oxododecanoyl-CoA (R04742, EC 2.3.1.16). Catalysed by acetyl-CoA acyltransferase: DK419_06450.
(13) Decanoyl-CoA => trans-Dec-2-enoyl-CoA. Decanoyl-CoA + FAD <=> trans-Dec-2-enoyl-CoA + FADH2 (R04754, EC 1.3.8.7). Catalysed by acyl-CoA dehydrogenase: DK419_08340, DK419_09175, DK419_22165, DK419_23915.
(14) trans-Dec-2-enoyl-CoA <=> (S)-Hydroxydecanoyl-CoA. (S)-Hydroxydecanoyl-CoA <=> trans-Dec-2-enoyl-CoA + H2O (R04744, EC 4.2.1.17). Catalysed by enoyl-CoA hydratase: DK419_00265.
(15) (S)-Hydroxydecanoyl-CoA <=> 3-Oxodecanoyl-CoA. (S)-Hydroxydecanoyl-CoA + NAD+ <=> 3-Oxodecanoyl-CoA + NADH + H+ (R04743, EC 1.1.1.35). Catalysed by 3-hydroxyacyl-CoA dehydrogenase: DK419_06445.
(16) 3-Oxodecanoyl-CoA <=> Octanoyl-CoA + Acetyl-CoA. Octanoyl-CoA + Acetyl-CoA <=> CoA + 3-Oxodecanoyl-CoA (R03778, EC 2.3.1.16). Catalysed by acetyl-CoA acyltransferase: DK419_06450.
(17) Octanoyl-CoA => trans-Oct-2-enoyl-CoA. Octanoyl-CoA + FAD <=> trans-Oct-2-enoyl-CoA + FADH2 (R03777, EC 1.3.8.7). Catalysed by acyl-CoA dehydrogenase: DK419_08340, DK419_09175, DK419_22165, DK419_23915.
(18) trans-Oct-2-enoyl-CoA <=> (S)-3-Hydroxyoctanoyl-CoA. (S)-3-Hydroxyoctanoyl-CoA <=> trans-Oct-2-enoyl-CoA + H2O (R04746, EC 4.2.1.17). Catalysed by enoyl-CoA hydratase: DK419_00265.
(19) (S)-3-Hydroxyoctanoyl-CoA <=> 3-Oxooctanoyl-CoA. (S)-3-Hydroxyoctanoyl-CoA + NAD+ <=> 3-Oxooctanoyl-CoA + NADH + H+ (R04745, EC 1.1.1.35). Catalysed by 3-hydroxyacyl-CoA dehydrogenase: DK419_06445.
(20) 3-Oxooctanoyl-CoA <=> Hexanoyl-CoA + Acetyl-CoA. Hexanoyl-CoA + Acetyl-CoA <=> CoA + 3-Oxooctanoyl-CoA (R04747, EC 2.3.1.16). Catalysed by acetyl-CoA acyltransferase: DK419_06450.
(21) Hexanoyl-CoA => trans-Hex-2-enoyl-CoA. Hexanoyl-CoA + FAD <=> trans-Hex-2-enoyl-CoA + FADH2 (R04751, EC 1.3.8.1, 1.3.8.7). Catalysed by butyryl-CoA dehydrogenase: DK419_06060; acyl-CoA dehydrogenase: DK419_08340, DK419_09175, DK419_22165, DK419_23915.
(22) trans-Hex-2-enoyl-CoA <=> (S)-Hydroxyhexanoyl-CoA. (S)-Hydroxyhexanoyl-CoA <=> trans-Hex-2-enoyl-CoA + H2O (R04749, EC 4.2.1.17). Catalysed by enoyl-CoA hydratase: DK419_00265.
(23) (S)-Hydroxyhexanoyl-CoA <=> 3-Oxohexanoyl-CoA. (S)-Hydroxyhexanoyl-CoA + NAD+ <=> 3-Oxohexanoyl-CoA + NADH + H+ (R04748, EC 1.1.1.35). Catalysed by 3-hydroxyacyl-CoA dehydrogenase: DK419_06445.
(24) 3-Oxohexanoyl-CoA <=> Butanoyl-CoA + Acetyl-CoA. Acetyl-CoA + Butanoyl-CoA <=> CoA + 3-Oxohexanoyl-CoA (R01177, EC 2.3.1.16, 2.3.1.9). Catalysed by acetyl-CoA C-acetyltransferase: DK419_06450, DK419_06780, DK419_08990, DK419_09005, DK419_11775, DK419_21525.
(25) Butanoyl-CoA <=> Crotonoyl-CoA. Butanoyl-CoA + FAD <=> FADH2 + Crotonoyl-CoA (R01175, EC 1.3.8.1, 1.3.8.7). Catalysed by butyryl-CoA dehydrogenase: DK419_06060; acyl-CoA dehydrogenase: DK419_08340, DK419_09175, DK419_22165, DK419_23915.
(26) Crotonoyl-CoA <=> (S)-3-Hydroxybutanoyl-CoA. (S)-3-Hydroxybutanoyl-CoA <=> Crotonoyl-CoA + H2O (R03026, EC 4.2.1.17). Catalysed by enoyl-CoA hydratase: DK419_00265.
(27) (S)-3-Hydroxybutanoyl-CoA <=> Acetoacetyl-CoA. (S)-3-Hydroxybutanoyl-CoA + NAD+ <=> Acetoacetyl-CoA + NADH + H+ (R01975, EC 1.1.1.35). Catalysed by 3-hydroxyacyl-CoA dehydrogenase: DK419_06445.
(28) Acetoacetyl-CoA <=> Acetyl-CoA. 2 Acetyl-CoA <=> CoA + Acetoacetyl-CoA (R00238, EC 2.3.1.16, 2.3.1.9). Catalysed by acetyl-CoA C-acetyltransferase: DK419_06450, DK419_06780, DK419_08990, DK419_09005, DK419_11775, DK419_21525.

[Fatty acid biosynthesis, initiation (module M00082, complete in this genome)]
(1) Acetyl-CoA => Malonyl-CoA. ATP + Acetyl-CoA + HCO3- <=> ADP + Orthophosphate + Malonyl-CoA (R00742, EC 6.4.1.2). Catalysed by acetyl-CoA carboxylase, biotin carboxylase subunit: accC (DK419_18600); acetyl-CoA carboxylase carboxyl transferase subunit alpha: DK419_22810; acetyl-CoA carboxylase carboxyl transferase subunit beta: DK419_27600; acetyl-CoA carboxylase biotin carboxyl carrier protein: accB (DK419_18595).
(2) Malonyl-CoA => Malonyl-[acyl-carrier protein]. Malonyl-CoA + Acyl-carrier protein <=> CoA + Malonyl-[acyl-carrier protein] (R01626, EC 2.3.1.39). Catalysed by [acyl-carrier-protein] S-malonyltransferase: fabD (DK419_07915).
(3) From the substrate of step 1: Acetyl-CoA => Acetyl-[acyl-carrier protein]. Reaction R01624. No gene is listed for this step.
(4) Acetyl-[acyl-carrier protein] + Malonyl-[acyl-carrier protein] => Acetoacetyl-[acp]. Reaction R04355 (DK419_03495, DK419_12820, fabF, DK419_12265, DK419_12270), as in step 1 of module M00083.
Alternative to steps 3-4: Acetyl-CoA + Malonyl-[acyl-carrier protein] => Acetoacetyl-[acp]. Acetyl-CoA + Malonyl-[acyl-carrier protein] <=> Acetoacetyl-[acp] + CoA + CO2 (R10707, EC 2.3.1.180). Catalysed by 3-oxoacyl-[acyl-carrier-protein] synthase III: DK419_16960.

[Further reactions]
Hexadecanoic acid => Palmitoyl-CoA. ATP + Hexadecanoic acid + CoA <=> AMP + Palmitoyl-CoA + Diphosphate (R01280, EC 6.2.1.3). Catalysed by long-chain-fatty-acid---CoA ligase: DK419_19695, DK419_23025.
Hexadecanoyl-[acp] => 3-Oxostearoyl-[acp]. Hexadecanoyl-[acp] + Malonyl-[acyl-carrier protein] <=> 3-Oxostearoyl-[acp] + Acyl-carrier protein + CO2 (R07762, EC 2.3.1.179, 2.3.1.41). Catalysed by 3-oxoacyl-[acyl-carrier-protein] synthase I: DK419_03495, DK419_12820; 3-oxoacyl-[acyl-carrier-protein] synthase II: fabF, DK419_12265, DK419_12270.
3-Oxostearoyl-[acp] => (3R)-3-Hydroxyoctadecanoyl-[acyl-carrier protein]. 3-Oxostearoyl-[acp] + NADPH + H+ <=> (3R)-3-Hydroxyoctadecanoyl-[acyl-carrier protein] + NADP+ (R07763, EC 1.1.1.100). Catalysed by 3-oxoacyl-[acyl-carrier protein] reductase: fabG, DK419_08685, DK419_12275, DK419_15335, DK419_22835.
(3R)-3-Hydroxyoctadecanoyl-[acyl-carrier protein] => (2E)-Octadecenoyl-[acp]. (3R)-3-Hydroxyoctadecanoyl-[acyl-carrier protein] <=> (2E)-Octadecenoyl-[acp] + H2O (R07764, EC 2.3.1.-, 4.2.1.-). Catalysed by 3-hydroxyacyl-[acyl-carrier-protein] dehydratase: DK419_12260, fabZ.
(2E)-Octadecenoyl-[acp] => Octadecanoyl-[acyl-carrier protein]. (2E)-Octadecenoyl-[acp] + NADH + H+ <=> Octadecanoyl-[acyl-carrier protein] + NAD+ (R07765, EC 1.3.1.9). Catalysed by enoyl-[acyl-carrier protein] reductase I: DK419_04775, DK419_06905, DK419_12815.

[Modules complete in this genome]
beta-Oxidation, acyl-CoA synthesis (M00086)
Fatty acid biosynthesis, initiation (M00082)
Fatty acid biosynthesis, elongation (M00083)
beta-Oxidation (M00087)
